Ether lipid metabolism in an organism or community that the file does not name
Subsystem of Burkholderia_SEED_model (YongNie-PKU/GSMM-models), a genome-scale metabolic model of an organism or community that the file does not name. It holds 5 reactions and 6 genes.
The model file names no subsystems; reactions are grouped by the subsystem or pathway that their identifiers have in BiGG, VMH, KEGG or MetaCyc, so a group may be only a fragment of its pathway.

- CDPcholine + 1-Alkyl-2-acylglycerol <=> CMP + H+ + 1-Radyl-2-acyl-sn-glycero-3-phosphocholine in the cytosol_0. rxn07266 (EC 2.7.8.2), encoded by ABE36559.1 or ABE34753.1.
- H2O + Plasmenylethanolamine <=> Phosphoethanolamine + 1-Alkenyl-2-acylglycerol in the cytosol_0. Plasmenylethanolamine ethanolamine phosphohydrolase (EC 3.1.4.3), encoded by ABE35732.1 or ABE31539.1 or ABE32271.1.
- CMP + 2 H+ + Plasmenylethanolamine <=> CDPethanolamine + 1-Alkenyl-2-acylglycerol in the cytosol_0. rxn07261 (EC 2.7.8.1), encoded by ABE32450.1.
- CDPethanolamine + 1-Alkyl-2-acylglycerol <=> CMP + 2 H+ + 1-Alkyl-2-acylglycerophosphoethanolamine in the cytosol_0. CDPethanolamine 1 alkyl 2 acylglycerol ethanolaminephosphotransferase (EC 2.7.8.1), encoded by ABE32450.1.
- CDPcholine + 1-Alkyl-2-acetyl-sn-glycerol <=> CMP + H+ + 2-Acetyl-1-alkyl-sn-glycero-3-phosphocholine in the cytosol_0. CDP-choline:1-alkyl-2-acetylglycerol cholinephosphotransferase (EC 2.7.8.2), encoded by ABE34753.1 or ABE36559.1.